Cysteine and methionine metabolism in Paenibacillus polymyxa (strain E681)
Subsystem of Path2Models BMID000000141863, a genome-scale metabolic model of Paenibacillus polymyxa (strain E681). It holds 44 reactions and 72 genes.
The model assigns no subsystems; reactions are grouped by the KEGG pathway of their KEGG reaction, so a group may be only a fragment of its pathway. Arrows are two-way because the pipeline did not curate directions.

reaction | equation | compartment | EC | gene rule | PMID
MNXR861_i: ATP:L-aspartate 4-phosphotransferase | ATP + L-aspartate(1-) ⇌ 4-phosphonato-L-aspartic acid(2-) + ADP | intracellular | 2.7.2.4 | PPE_01944 or PPE_02857 or MetaCyc_GH6J_1938_MONOMER or MetaCyc_GH6J_2847_MONOMER | -
MNXR832_i: L-Aspartate-4-semialdehyde:NADP+ oxidoreductase (phosphorylating) | H(+) + 4-phosphonato-L-aspartic acid(2-) + NADPH ⇌ L-aspartate 4-semialdehyde + NADP(+) + phosphate | intracellular | 1.2.1.11 | PPE_01943 or MetaCyc_GH6J_1937_MONOMER | -
MNXR3044_i: L-Homoserine:NAD+ oxidoreductase | H(+) + NADH(2-) + L-aspartate 4-semialdehyde ⇌ L-homoserine zwitterion + NAD(+) | intracellular | 1.1.1.3 | PPE_03652 | -
MNXR3045_i: L-homoserine:NADP+ oxidoreductase | H(+) + L-aspartate 4-semialdehyde + NADPH ⇌ L-homoserine zwitterion + NADP(+) | intracellular | 1.1.1.3 | PPE_03652 or MetaCyc_GH6J_3636_MONOMER | -
MNXR3051_i: Succinyl-CoA:L-homoserine O-succinyltransferase | CoA + O-succinyl-L-homoserinate(1-) ⇌ L-homoserine zwitterion + succinyl-CoA(5-) | intracellular | 2.3.1.46 | PPE_01406 | -
MNXR3046_i: Acetyl-CoA:L-homoserine O-acetyltransferase | CoA + O-acetyl-L-homoserine zwitterion ⇌ acetyl-CoA(4-) + L-homoserine zwitterion | intracellular | 2.3.1.31 | - | -
MNXR4808_i: acetyl-CoA:L-serine O-acetyltransferase | CoA + O-acetyl-L-serine zwitterion ⇌ acetyl-CoA(4-) + L-serine | intracellular | 2.3.1.30 | PPE_04301 or MetaCyc_GH6J_4283_MONOMER | -
MNXR4815_i: L-Serine hydro-lyase | 2-aminoacrylic acid + H2O ⇌ L-serine | intracellular | 4.3.1.17 | PPE_00389 or PPE_00390 | -
MNXR31849_i: 3-Mercaptolactate:NAD+ oxidoreductase | H(+) + NADH(2-) + 3-mercaptopyruvate ⇌ NAD(+) + 3-Mercaptolactate | intracellular | 1.1.1.27 | PPE_00452 or PPE_02467 | -
MNXR3650_i: 5-Methylthio-5-deoxy-D-ribose-1-phosphate ketol-isomerase | S-methyl-5-thio-alpha-D-ribose 1-phosphate(2-) ⇌ S-methyl-5-thio-D-ribulose 1-phosphate(2-) | intracellular | 5.3.1.23 | PPE_01537 or MetaCyc_GH6J_1531_MONOMER | -
MNXR3469_i: S-methyl-5-thio-D-ribulose-1-phosphate hydro-lyase | H2O + 5-(methylsulfanyl)-2,3-dioxopentyl phosphate(2-) ⇌ S-methyl-5-thio-D-ribulose 1-phosphate(2-) | intracellular | 4.2.1.109 | PPE_02691 or MetaCyc_GH6J_2683_MONOMER | -
MNXR55736_i: ATP:S5-methyl-5-thio-D-ribose 1-phosphotransferase | H(+) + S-methyl-5-thio-alpha-D-ribose 1-phosphate(2-) + ADP ⇌ ATP + 5-S-methyl-5-thio-alpha-D-ribofuranose | intracellular | 2.7.1.100 | PPE_01538 or MetaCyc_GH6J_1532_MONOMER | -
MNXR55735_i: Methylthioadenosine methylthioribohydrolase | adenine + 5-S-methyl-5-thio-alpha-D-ribofuranose ⇌ 5'-S-methyl-5'-thioadenosine + H2O | intracellular | 3.2.2.16, 3.2.2.9 | PPE_02954 or PPE_03405 or MetaCyc_GH6J_2944_MONOMER or MetaCyc_GH6J_3391_MONOMER | -
MNXR4892_i: S-adenosylmethioninamine:putrescine 3-aminopropyltransferase | H(+) + spermidine(3+) + 5'-S-methyl-5'-thioadenosine ⇌ putrescine + S-adenosylmethioninaminium | intracellular | 2.5.1.16 | PPE_00120 or MetaCyc_GH6J_2214_MONOMER or MetaCyc_GH6J_120_MONOMER | -
MNXR484_i: S-adenosyl-L-methionine carboxy-lyase [(5-deoxy-5-adenosyl)(3-aminopropyl)methylsulfonium-forming] | H(+) + S-adenosyl-L-methionine ⇌ CO(2) + S-adenosylmethioninaminium | intracellular | 4.1.1.50 | PPE_01306 or PPE_03683 or MetaCyc_GH6J_1301_MONOMER or MetaCyc_GH6J_3667_MONOMER | -
MNXR4895_i: S-adenosylmethioninamine:spermidine 3-aminopropyltransferase | H(+) + 5'-S-methyl-5'-thioadenosine + spermine(4+) ⇌ spermidine(3+) + S-adenosylmethioninaminium | intracellular | 2.5.1.16, 2.5.1.22 | PPE_00120 | -
MNXR1361_i: L-cystathionine L-homocysteine-lyase (deaminating; pyruvate-forming) | H2O + L-cystathionine dizwitterion ⇌ homocysteine zwitterion + NH4(+) + pyruvate | intracellular | 4.4.1.8 | PPE_01408 or PPE_02107 or MetaCyc_GH6J_2101_MONOMER | -
MNXR3495_i: 5-Methyltetrahydrofolate:L-homocysteine S-methyltransferase | L-methionine zwitterion + (6S)-5,6,7,8-tetrahydrofolate ⇌ homocysteine zwitterion + 5-methyltetrahydrofolate(2-) | intracellular | 2.1.1.13, 2.1.1.14 | PPE_02562 or PPE_02925 or PPE_04575 or PPE_04768 or MetaCyc_GH6J_2554_MONOMER | -
MNXR7613_i: 5-Methyltetrahydropteroyltri-L-glutamate:L-homocysteine S-methyltransferase | homocysteine zwitterion + 5-methyltetrahydropteroyltri-L-glutamate(4-) ⇌ tetrahydropteroyltri-L-glutamate(4-) + L-methionine zwitterion | intracellular | 2.1.1.14 | PPE_04575 or PPE_02562 or PPE_02925 or PPE_04768 or MetaCyc_GH6J_4557_MONOMER | -
MNXR32571_i: R07396 | 4-methylthio-2-oxobutanoate + L-glutamate ⇌ 2-oxoglutarate + L-methionine zwitterion | intracellular | 2.6.1.2, 2.6.1.42, 2.6.1.5, 2.6.1.57, 2.6.1.6, 2.6.1.73 | PPE_02685 or PPE_03406 | -
MNXR3487_i: ATP:L-methionine S-adenosyltransferase | H2O + ATP + L-methionine zwitterion ⇌ diphosphate(3-) + S-adenosyl-L-methionine + phosphate | intracellular | 2.5.1.6 | PPE_04428 or MetaCyc_GH6J_4410_MONOMER | -
MNXR59724_i: S-Adenosyl-L-methionine:DNA (cytosine-5-)-methyltransferase | H(+) + a DNA 5-methylcytosine + S-adenosyl-L-homocysteine ⇌ DNA-Cytosines + S-adenosyl-L-methionine | intracellular | 2.1.1.37 | PPE_03026 or PPE_04693 or MetaCyc_GH6J_4674_MONOMER | -
MNXR2929_i: S-Adenosyl-L-methionine:L-homocysteine S-methyltransferase | H(+) + S-adenosyl-L-homocysteine + L-methionine zwitterion ⇌ homocysteine zwitterion + S-adenosyl-L-methionine | intracellular | 2.1.1.-, 2.1.1.10 | PPE_02925 or PPE_04768 or PPE_02562 or PPE_04575 or MetaCyc_GH6J_4749_MONOMER | -
MNXR578_i: S-Adenosyl-L-homocysteine hydrolase | S-adenosyl-L-homocysteine + H2O ⇌ homocysteine zwitterion + adenosine | intracellular | 3.3.1.1 | PPE_03138 or MetaCyc_GH6J_3126_MONOMER | -
MNXR4623_i: S-(5-deoxy-D-ribos-5-yl)-L-homocysteine homocysteine-lyase [(4S)-4,5-dihydroxypentan-2,3-dione-forming] | homocysteine zwitterion + (S)-4,5-dihydroxypentane-2,3-dione ⇌ S-(5-deoxy-D-ribos-5-yl)-L-homocysteine zwitterion | intracellular | 4.4.1.21 | PPE_00547 or MetaCyc_GH6J_545_MONOMER | -
MNXR579_i: S-Adenosyl-L-homocysteine homocysteinylribohydrolase | adenine + S-(5-deoxy-D-ribos-5-yl)-L-homocysteine zwitterion ⇌ S-adenosyl-L-homocysteine + H2O | intracellular | 3.2.2.9 | PPE_02954 or PPE_03405 or MetaCyc_GH6J_3391_MONOMER | -
MNXR32404_i: O4-succinyl-L-homoserine:hydrogen sulfide S-(3-amino-3-carboxypropyl)transferase | O-succinyl-L-homoserinate(1-) + hydrogen sulfide ⇌ homocysteine zwitterion + succinate(2-) | intracellular | 2.5.1.-, 2.5.1.48, 4.2.99.9 | PPE_01407 | -
MNXR14935_i: O-acetyl-L-homoserine acetate-lyase (L-homocysteine forming) | H(+) + thioredoxin + trioxidosulfanidosulfate(1-) + O-acetyl-L-homoserine zwitterion ⇌ homocysteine zwitterion + thioredoxin disulfide + acetate + HSO(3)(-) | intracellular | 2.5.1.49 | PPE_01407 or PPE_00501 | -
MNXR30965_i: O3-acetyl-L-serine:hydrogen-sulfide 2-amino-2-carboxyethyltransferase | acetate + L-cysteine zwitterion ⇌ O-acetyl-L-serine zwitterion + hydrogen sulfide | intracellular | 2.5.1.47, 2.5.1.49, 2.5.1.65, 4.2.99.8 | PPE_00064 or PPE_00904 or PPE_02106 or PPE_03023 or MetaCyc_GH6J_64_MONOMER or MetaCyc_GH6J_901_MONOMER or MetaCyc_GH6J_2100_MONOMER or MetaCyc_GH6J_3012_MONOMER | -
MNXR1354_i: O3-Acetyl-L-serine acetate-lyase (adding hydrogen sulfide) | H(+) + S-sulfo-L-cysteine + acetate ⇌ trioxidosulfanidosulfate(1-) + O-acetyl-L-serine zwitterion | intracellular | 2.5.1.47, 2.5.1.48 | MetaCyc_GH6J_64_MONOMER or MetaCyc_GH6J_901_MONOMER or MetaCyc_GH6J_2100_MONOMER or MetaCyc_GH6J_3012_MONOMER | -
MNXR5885_i: 3-Mercaptopyruvate:cyanide sulfurtransferase | pyruvate + trioxidosulfanidosulfate(1-) ⇌ 3-mercaptopyruvate + HSO(3)(-) | intracellular | 2.8.1.2 | PPE_03306 | -
MNXR32753_i: L-Cysteine hydrogen-sulfide-lyase (deaminating; pyruvate-forming) | H2O + L-cysteine zwitterion ⇌ H(+) + NH4(+) + pyruvate + hydrogen sulfide | intracellular | 4.1.99.1, 4.4.1.1, 4.4.1.8 | PPE_01408 or PPE_02107 | -
MNXR30666_i: O-acetyl-L-homoserine:hydrogen sulfide S-(3-amino-3-carboxypropyl)transferase | O-acetyl-L-homoserine zwitterion + hydrogen sulfide ⇌ homocysteine zwitterion + acetate | intracellular | 2.5.1.49, 4.2.99.10, 4.2.99.8 | PPE_00501 or PPE_01407 or MetaCyc_GH6J_499_MONOMER | -
MNXR3488_i: O-Acetyl-L-homoserine succinate-lyase (adding cysteine) | H(+) + acetate + L-cystathionine dizwitterion ⇌ L-cysteine zwitterion + O-acetyl-L-homoserine zwitterion | intracellular | 2.5.1.48, 2.5.1.49, 4.2.99.9 | PPE_01407 | -
MNXR4843_i: O-Succinyl-L-homoserine succinate-lyase (adding cysteine) | H(+) + succinate(2-) + L-cystathionine dizwitterion ⇌ L-cysteine zwitterion + O-succinyl-L-homoserinate(1-) | intracellular | 2.5.1.48, 4.2.99.9 | PPE_01407 or MetaCyc_GH6J_1402_MONOMER or MetaCyc_GH6J_1403_MONOMER or MetaCyc_GH6J_2101_MONOMER | -
MNXR4845_i: O-Succinyl-L-homoserine succinate-lyase (deaminating; 2-oxobutanoate-forming) | H(+) + H2O + O-succinyl-L-homoserinate(1-) ⇌ 2 H(+) + NH4(+) + 2-oxobutanoate + succinate(2-) | intracellular | 2.5.1.48, 4.2.99.9 | PPE_01407 or MetaCyc_GH6J_1402_MONOMER or MetaCyc_GH6J_1403_MONOMER or MetaCyc_GH6J_2101_MONOMER | -
MNXR1351_i: L-Cystine L-Cysteine-lyase (deaminating) | H2O + L-cystine zwitterion ⇌ NH4(+) + pyruvate + 3-disulfanyl-L-alanine zwitterion | intracellular | 4.4.1.1, 4.4.1.8 | PPE_01408 or PPE_02107 | -
MNXR10201_i: L-Methionine:oxygen oxidoreductase (deaminating) | H2O + dioxygen + L-methionine zwitterion ⇌ NH4(+) + hydrogen peroxide + 4-methylthio-2-oxobutanoate | intracellular | 1.4.3.2 | PPE_02685 or PPE_03406 | -
MNXR57228_i: 1,2-dihydroxy-5-(methylthio)pent-1-en-3-one:oxygen oxidoreductase (formate-forming) | H(+) + 4-methylthio-2-oxobutanoate + formate ⇌ dioxygen + 1,2-dihydroxy-3-keto-5-methylthiopentene | intracellular | 1.13.11.54 | PPE_02563 | -
MNXR57244_i: 2-hydroxy-5-(methylthio)-3-oxopent-1-enyl phosphate phosphohydrolase | H2O + 5-(methylsulfanyl)-2,3-dioxopentyl phosphate(2-) ⇌ H(+) + 1,2-dihydroxy-3-keto-5-methylthiopentene + phosphate | intracellular | 3.1.3.77, 3.1.3.87 | PPE_02690 or MetaCyc_GH6J_2682_MONOMER | -
MNXR60401_i: 1,2-dihydroxy-5-(methylthio)pent-1-en-3-one:oxygen oxidoreductase (formate- and CO-forming) | H(+) + dioxygen + 1,2-dihydroxy-3-keto-5-methylthiopentene ⇌ H(+) + 3-(methylthio)propionate + carbon monoxide(1+) + formate | intracellular | 1.13.11.53 | PPE_02563 | -
MNXR7341_i: N-Formyl-L-methionine amidohydrolase | H2O + N-formyl-L-methioninate ⇌ formate + L-methionine zwitterion | intracellular | 3.5.1.31 | MetaCyc_GH6J_2908_MONOMER | -
MNXR949_i: Trimethylaminoacetate:L-homosysteine S-methyltransferase | homocysteine zwitterion + betaine ⇌ N,N-dimethylglycine zwitterion + L-methionine zwitterion | intracellular | 2.1.1.5 | PPE_02562 or PPE_02925 or PPE_04575 or PPE_04768 | -
MNXR8764_i: 2,3-diketo-5-methylthiopentyl-1-phosphate keto---enol-isomerase | 5-(methylsulfanyl)-2,3-dioxopentyl phosphate(2-) ⇌ 5-(methylsulfanyl)-2,3-dioxopentyl phosphate(2-) | intracellular | 3.1.3.77, 5.3.2.-, 5.3.2.5 | PPE_02689 | -